One subsystem of output (mishakula-group/BioEMMA_article), a genome-scale metabolic model of an organism or community that the file does not name: 48 reactions and 11 genes.

1. Succinyl-CoA:acetyl-CoA C-acyltransferase, EC 2.3.1.16, 2.3.1.9
   CoA + 3-Oxoadipyl-CoA → Acetyl-CoA + Succinyl-CoA  (cytosol)
   Genes: BJKHBEAE_00895 or BJKHBEAE_00962 or BJKHBEAE_01083 or BJKHBEAE_03118 or BJKHBEAE_04013

2. Acetyl-CoA:acetyl-CoA C-acetyltransferase, EC 2.3.1.16, 2.3.1.9
   2 Acetyl-CoA ⇌ CoA + Acetoacetyl-CoA  (cytosol)
   Genes: BJKHBEAE_00895 or BJKHBEAE_00962 or BJKHBEAE_01083 or BJKHBEAE_03118 or BJKHBEAE_04013

3. (S)-3-Hydroxybutanoyl-CoA:NAD+ oxidoreductase, EC 1.1.1.35
   NAD + (S)-3-Hydroxybutyryl-CoA ⇌ H+ + NADH + Acetoacetyl-CoA  (cytosol)
   Genes: BJKHBEAE_00963 or BJKHBEAE_03119 or BJKHBEAE_04011

4. (R)-3-Hydroxybutanoyl-CoA:NADP+ oxidoreductase, EC 1.1.1.36
   H+ + NADPH + Acetoacetyl-CoA → NADP + (R)-3-Hydroxybutanoyl-CoA  (cytosol)
   Genes: BJKHBEAE_00963 or BJKHBEAE_01366 or BJKHBEAE_02364 or BJKHBEAE_02789 or BJKHBEAE_03119

5. (S)-3-Hydroxybutanoyl-CoA:NADP+ oxidoreductase, EC 1.1.1.36
   2 H+ + NADPH + Acetoacetyl-CoA → NADP + 3-Hydroxybutanoyl-CoA  (cytosol)
   Genes: BJKHBEAE_00963 or BJKHBEAE_01366 or BJKHBEAE_02364 or BJKHBEAE_02789 or BJKHBEAE_03119 or BJKHBEAE_04011

6. 3_Hydroxybutyryl_CoA_reductase, EC 1.1.1.36
   NAD + M_3_Hydroxybutyryl_CoA ⇌ 2 H+ + NADH + Acetoacetyl-CoA  (cytosol)
   Genes: BJKHBEAE_00963 or BJKHBEAE_01366 or BJKHBEAE_02364 or BJKHBEAE_02789 or BJKHBEAE_03119

7. acetyl-CoA:propanoyl-CoA 2-C-acetyltransferase, EC 2.3.1.16, 2.3.1.9
   Acetyl-CoA + Propionyl-CoA ⇌ CoA + 2-Methylacetoacetyl-CoA  (cytosol)
   Genes: BJKHBEAE_00895 or BJKHBEAE_00962 or BJKHBEAE_01083 or BJKHBEAE_03118 or BJKHBEAE_04013

8. butanoyl-CoA:acetyl-CoA C-butanoyltransferase, EC 2.3.1.16, 2.3.1.9
   Acetyl-CoA + Butyryl-CoA ⇌ CoA + 3-Oxohexanoyl-CoA  (cytosol)
   Genes: BJKHBEAE_00895 or BJKHBEAE_00962 or BJKHBEAE_01083 or BJKHBEAE_03118 or BJKHBEAE_04013

9. (S)-Hydroxyhexanoyl-CoA:NAD+ oxidoreductase, EC 1.1.1.35
   NAD + (S)-Hydroxyhexanoyl-CoA ⇌ H+ + NADH + 3-Oxohexanoyl-CoA  (cytosol)
   Genes: BJKHBEAE_00963 or BJKHBEAE_03119 or BJKHBEAE_04011

10. (3R)-3-Hydroxyacyl-CoA:NADP+ oxidoreductase, EC 1.1.1.36
   H+ + NADPH + 3-Oxohexanoyl-CoA ⇌ NADP + (R)-Hydroxyhexanoyl-CoA  (cytosol)
   Genes: BJKHBEAE_00963 or BJKHBEAE_01366 or BJKHBEAE_02364 or BJKHBEAE_02789 or BJKHBEAE_03119

11. Octanoyl-CoA:acetyl-CoA C-acyltransferase, EC 2.3.1.16, 2.3.1.9
   Acetyl-CoA + Octanoyl-CoA ⇌ CoA + 3-Oxodecanoyl-CoA  (cytosol)
   Genes: BJKHBEAE_00895 or BJKHBEAE_00962 or BJKHBEAE_01083 or BJKHBEAE_03118 or BJKHBEAE_04013

12. (S)-Hydroxydecanoyl-CoA:NAD+ oxidoreductase, EC 1.1.1.35
   NAD + (S)-Hydroxydecanoyl-CoA ⇌ H+ + NADH + 3-Oxodecanoyl-CoA  (cytosol)
   Genes: BJKHBEAE_00963 or BJKHBEAE_03119 or BJKHBEAE_04011

13. (3R)-3-Hydroxyacyl-CoA:NADP+ oxidoreductase, EC 1.1.1.36
   H+ + NADPH + 3-Oxodecanoyl-CoA ⇌ NADP + (R)-Hydroxydecanoyl-CoA  (cytosol)
   Genes: BJKHBEAE_00963 or BJKHBEAE_01366 or BJKHBEAE_02364 or BJKHBEAE_02789 or BJKHBEAE_03119

14. myristoyl-CoA:acetylCoA C-myristoyltransferase, EC 2.3.1.16, 2.3.1.9
   Acetyl-CoA + Myristoyl-CoA ⇌ CoA + 3-Oxopalmitoyl-CoA  (cytosol)
   Genes: BJKHBEAE_00895 or BJKHBEAE_00962 or BJKHBEAE_01083 or BJKHBEAE_03118 or BJKHBEAE_04013

15. (S)-3-Hydroxyhexadecanoyl-CoA:NAD+ oxidoreductase, EC 1.1.1.35
   NAD + (S)-3-Hydroxyhexadecanoyl-CoA ⇌ H+ + NADH + 3-Oxopalmitoyl-CoA  (cytosol)
   Genes: BJKHBEAE_00963 or BJKHBEAE_03119 or BJKHBEAE_04011

16. Decanoyl-CoA:acetyl-CoA C-acyltransferase, EC 2.3.1.16, 2.3.1.9
   Acetyl-CoA + Decanoyl-CoA ⇌ CoA + 3-Oxododecanoyl-CoA  (cytosol)
   Genes: BJKHBEAE_00895 or BJKHBEAE_00962 or BJKHBEAE_01083 or BJKHBEAE_03118 or BJKHBEAE_04013

17. (S)-3-Hydroxydodecanoyl-CoA:NAD+ oxidoreductase, EC 1.1.1.35
   NAD + (S)-3-Hydroxydodecanoyl-CoA ⇌ H+ + NADH + 3-Oxododecanoyl-CoA  (cytosol)
   Genes: BJKHBEAE_00963 or BJKHBEAE_03119 or BJKHBEAE_04011

18. (R)-Hydroxyacyl-CoA:NADP oxidoreductase, EC 1.1.1.36
   H+ + NADPH + 3-Oxododecanoyl-CoA ⇌ NADP + (R)-3-Hydroxydodecanoyl-CoA  (cytosol)
   Genes: BJKHBEAE_00963 or BJKHBEAE_01366 or BJKHBEAE_02364 or BJKHBEAE_02789 or BJKHBEAE_03119

19. Hexanoyl-CoA:acetyl-CoA C-acyltransferase, EC 2.3.1.16, 2.3.1.9
   Acetyl-CoA + Hexanoyl-CoA ⇌ CoA + 3-Oxooctanoyl-CoA  (cytosol)
   Genes: BJKHBEAE_00895 or BJKHBEAE_00962 or BJKHBEAE_01083 or BJKHBEAE_03118 or BJKHBEAE_04013

20. (S)-Hydroxyoctanoyl-CoA:NAD+ oxidoreductase, EC 1.1.1.35
   NAD + (S)-Hydroxyoctanoyl-CoA ⇌ H+ + NADH + 3-Oxooctanoyl-CoA  (cytosol)
   Genes: BJKHBEAE_00963 or BJKHBEAE_03119 or BJKHBEAE_04011

21. (3R)-3-Hydroxyacyl-CoA:NADP+ oxidoreductase, EC 1.1.1.36
   H+ + NADPH + 3-Oxooctanoyl-CoA ⇌ NADP + (R)-Hydroxyoctanoyl-CoA  (cytosol)
   Genes: BJKHBEAE_00963 or BJKHBEAE_01366 or BJKHBEAE_02364 or BJKHBEAE_02789 or BJKHBEAE_03119

22. rxn03796, EC 2.3.1.16, 2.3.1.9
   CoA + Benzoyl acetyl-CoA ⇌ H+ + Acetyl-CoA + Benzoyl-CoA  (cytosol)
   Genes: BJKHBEAE_00895 or BJKHBEAE_00962 or BJKHBEAE_01083 or BJKHBEAE_03118 or BJKHBEAE_04013

23. Acyl-CoA:acetyl-CoA C-acyltransferase, EC 2.3.1.16, 2.3.1.9
   Acetyl-CoA + Acyl-CoA ⇌ CoA + 3-Oxoacyl-CoA  (cytosol)
   Genes: BJKHBEAE_00895 or BJKHBEAE_00962 or BJKHBEAE_01083 or BJKHBEAE_03118 or BJKHBEAE_04013

24. (3S)-3-Hydroxyacyl-CoA:NAD+ oxidoreductase, EC 1.1.1.35
   NAD + (S)-3-Hydroxyacyl-CoA ⇌ H+ + NADH + 3-Oxoacyl-CoA  (cytosol)
   Genes: BJKHBEAE_00963 or BJKHBEAE_03119 or BJKHBEAE_04011

25. (3R)-3-Hydroxyacyl-CoA:NADP+ oxidoreductase, EC 1.1.1.36
   NADP + (R)-3-Hydroxyacyl-CoA ⇌ H+ + NADPH + 3-Oxoacyl-CoA  (cytosol)
   Genes: BJKHBEAE_00963 or BJKHBEAE_01366 or BJKHBEAE_03119

26. Lauroyl-CoA:acetyl-CoA C-acyltransferase, EC 2.3.1.16, 2.3.1.9
   Acetyl-CoA + Lauroyl-CoA ⇌ CoA + 3-Oxotetradecanoyl-CoA  (cytosol)
   Genes: BJKHBEAE_00895 or BJKHBEAE_00962 or BJKHBEAE_01083 or BJKHBEAE_03118 or BJKHBEAE_04013

27. (S)-3-Hydroxytetradecanoyl-CoA:NAD+ oxidoreductase, EC 1.1.1.35
   H+ + NADH + 3-Oxotetradecanoyl-CoA → NAD + (S)-3-Hydroxytetradecanoyl-CoA  (cytosol)
   Genes: BJKHBEAE_00963 or BJKHBEAE_03119 or BJKHBEAE_04011

28. (3R)-3-Hydroxyacyl-CoA:NADP+ oxidoreductase, EC 1.1.1.36
   H+ + NADPH + 3-Oxotetradecanoyl-CoA ⇌ NADP + (R)-3-hydroxytetradecanoyl-coa  (cytosol)
   Genes: BJKHBEAE_00963 or BJKHBEAE_01366 or BJKHBEAE_02364 or BJKHBEAE_02789 or BJKHBEAE_03119

29. rxn07681, EC 2.3.1.16, 2.3.1.9
   Acetyl-CoA + OPC6-CoA ⇌ CoA + 3-Oxo-OPC8-CoA  (cytosol)
   Genes: BJKHBEAE_00895 or BJKHBEAE_00962 or BJKHBEAE_01083 or BJKHBEAE_03118 or BJKHBEAE_04013

30. rxn07680, EC 1.1.1.35
   NAD + 3-Hydroxy-OPC8-CoA ⇌ H+ + NADH + 3-Oxo-OPC8-CoA  (cytosol)
   Genes: BJKHBEAE_00963 or BJKHBEAE_03119 or BJKHBEAE_04011

31. rxn07685, EC 2.3.1.16, 2.3.1.9
   Acetyl-CoA + OPC4-CoA ⇌ CoA + 3-Oxo-OPC6-CoA  (cytosol)
   Genes: BJKHBEAE_00895 or BJKHBEAE_00962 or BJKHBEAE_01083 or BJKHBEAE_03118 or BJKHBEAE_04013

32. rxn07684, EC 1.1.1.35
   NAD + 3-Hydroxy-OPC6-CoA ⇌ H+ + NADH + 3-Oxo-OPC6-CoA  (cytosol)
   Genes: BJKHBEAE_00963 or BJKHBEAE_03119 or BJKHBEAE_04011

33. rxn07689, EC 2.3.1.16, 2.3.1.9
   Acetyl-CoA + (+)-7-Isojasmonic acid CoA ⇌ CoA + 3-Oxo-OPC4-CoA  (cytosol)
   Genes: BJKHBEAE_00895 or BJKHBEAE_00962 or BJKHBEAE_01083 or BJKHBEAE_03118 or BJKHBEAE_04013

34. rxn07688, EC 1.1.1.35
   NAD + 3-Hydroxy-OPC4-CoA ⇌ H+ + NADH + 3-Oxo-OPC4-CoA  (cytosol)
   Genes: BJKHBEAE_00963 or BJKHBEAE_03119 or BJKHBEAE_04011

35. rxn07727, EC 2.3.1.16, 2.3.1.9
   Acetyl-CoA + (4Z,7Z,10Z,13Z,16Z,19Z)-Docosahexaenoyl-CoA ⇌ CoA + (6Z,9Z,12Z,15Z,18Z,21Z)-3-Oxotetracosahexa-6,9,12,15,18,21-enoyl-CoA  (cytosol)
   Genes: BJKHBEAE_00895 or BJKHBEAE_00962 or BJKHBEAE_01083 or BJKHBEAE_03118 or BJKHBEAE_04013

36. rxn07743, EC 2.3.1.16, 2.3.1.9
   Acetyl-CoA + (4Z,7Z,10Z,13Z,16Z)-Docosapentaenoyl-CoA ⇌ CoA + (6Z,9Z,12Z,15Z,18Z)-3-Oxotetracosapenta-6,9,12,15,18-enoyl-CoA  (cytosol)
   Genes: BJKHBEAE_00895 or BJKHBEAE_00962 or BJKHBEAE_01083 or BJKHBEAE_03118 or BJKHBEAE_04013

37. 7-methyl-3-oxo-6-octenoyl-CoA:acetyl-CoA C-acyltransferase, EC 2.3.1.16, 2.3.1.9
   CoA + 7-Methyl-3-oxo-6-octenoyl-CoA ⇌ Acetyl-CoA + 5-Methylhex-4-enoyl-CoA  (cytosol)
   Genes: BJKHBEAE_00895 or BJKHBEAE_00962 or BJKHBEAE_01083 or BJKHBEAE_03118 or BJKHBEAE_04013

38. 3-methylcrotonyl-CoA:acetyl-CoA C-acyltransferase, EC 2.3.1.16, 2.3.1.9
   CoA + 5-Methyl-3-oxo-4-hexenoyl-CoA ⇌ H+ + Acetyl-CoA + Dimethylacryloyl-CoA  (cytosol)
   Genes: BJKHBEAE_00895 or BJKHBEAE_00962 or BJKHBEAE_01083 or BJKHBEAE_03118 or BJKHBEAE_04013

39. 3alpha,7alpha,24-trihydroxy-5beta-cholestanoyl-CoA:NAD+ oxidoreductase, EC 1.1.1.35
   NAD + 3alpha,7alpha,24-Trihydroxy-5beta-cholestanoyl-CoA ⇌ H+ + NADH + 3alpha,7alpha-Dihydroxy-5beta-24-oxocholestanoyl-CoA  (cytosol)
   Genes: BJKHBEAE_00963 or BJKHBEAE_03119 or BJKHBEAE_04011

40. acetyl-CoA C-acyltransferase, putative / 3-ketoacyl-CoA thiolase, putative, EC 2.3.1.16, 2.3.1.9
   CoA + 3alpha,7alpha-Dihydroxy-5beta-24-oxocholestanoyl-CoA → Propionyl-CoA + Chenodeoxyglycocholoyl-CoA  (cytosol)
   Genes: BJKHBEAE_00895 or BJKHBEAE_00962 or BJKHBEAE_01083 or BJKHBEAE_03118 or BJKHBEAE_04013

41. 3alpha,7alpha,12alpha,24-tetrahydroxy-5beta-cholestanoyl-CoA:NAD+ oxidoreductase, EC 1.1.1.35
   NAD + 3alpha,7alpha,12alpha,24-Tetrahydroxy-5beta-cholestanoyl-CoA ⇌ H+ + NADH + 3alpha,7alpha,12alpha-Trihydroxy-5beta-24-oxocholestanoyl-CoA  (cytosol)
   Genes: BJKHBEAE_00963 or BJKHBEAE_03119 or BJKHBEAE_04011

42. 3alpha,7alpha,12alpha,24-tetrahydroxy-5beta-cholestanoyl-CoA:NAD+ oxidoreductase, EC 1.1.1.35
   NAD + (24R,25R)-3alpha,7alpha,12alpha,24-Tetrahydroxy-5beta-cholestan-26- oyl-CoA ⇌ H+ + NADH + 3alpha,7alpha,12alpha-Trihydroxy-5beta-24-oxocholestanoyl-CoA  (cytosol)
   Genes: BJKHBEAE_00963 or BJKHBEAE_03119 or BJKHBEAE_04011

43. (3S)-3-Hydroxyacyl-CoA:NAD+ oxidoreductase, EC 1.1.1.35
   NAD + (Hydroxymethylphenyl)succinyl-CoA ⇌ H+ + NADH + Benzoylsuccinyl-CoA  (cytosol)
   Genes: BJKHBEAE_00963 or BJKHBEAE_03119 or BJKHBEAE_04011

44. (S)-3-hydroxyacyl-CoA:NAD+ oxidoreductase, EC 1.1.1.35
   H+ + NADH + 3-Oxoadipyl-CoA → NAD + (3S)-3-Hydroxyadipyl-CoA  (cytosol)
   Genes: BJKHBEAE_00963 or BJKHBEAE_03119 or BJKHBEAE_04011

45. 3-hydroxy-5-methylhex-4-enoyl-CoA:NAD+ oxidoreductase, EC 1.1.1.35
   NAD + 3-Hydroxy-5-methylhex-4-enoyl-CoA ⇌ H+ + NADH + 5-Methyl-3-oxo-4-hexenoyl-CoA  (cytosol)
   Genes: BJKHBEAE_00963 or BJKHBEAE_03119 or BJKHBEAE_04011

46. 3-hydroxyacyl-CoA dehydrogenase (3-oxooctadecanoyl-CoA), EC 1.1.1.35
   NAD + (S)-3-Hydroxyoctadecanoyl-CoA → H+ + NADH + 3-Oxostearoyl-CoA  (cytosol)
   Genes: BJKHBEAE_00963 or BJKHBEAE_03119 or BJKHBEAE_04011

47. 3-ketoacyl-CoA thiolase, EC 2.3.1.16, 2.3.1.9
   CoA + 3-Oxostearoyl-CoA → H+ + Acetyl-CoA + Palmitoyl-CoA  (cytosol)
   Genes: BJKHBEAE_00895 or BJKHBEAE_00962 or BJKHBEAE_01083 or BJKHBEAE_03118 or BJKHBEAE_04013

48. 3-Hydroxy-2-methylpropanoate:NAD+ oxidoreductase, EC 1.1.1.35
   NAD + (2R)-3-hydroxy-2-methylpropanoate ⇌ H+ + NADH + (2S)-2-methyl-3-oxopropanoate  (cytosol)
   Genes: BJKHBEAE_00963 or BJKHBEAE_03119 or BJKHBEAE_04011

Genes: BJKHBEAE_00895, BJKHBEAE_00962, BJKHBEAE_01083, BJKHBEAE_03118, BJKHBEAE_04013, BJKHBEAE_00963, BJKHBEAE_03119, BJKHBEAE_04011, BJKHBEAE_01366, BJKHBEAE_02364, BJKHBEAE_02789

Subsystem: (R)- and (S)-3-hydroxybutanoate biosynthesis (engineered)